One subsystem of Nostoc-punctiforme (paromita98/RECONSTRUCTION-OF-GENOME-SCALE-METABOLIC-MODEL), a genome-scale metabolic model of Nostoc punctiforme: 4 reactions and 6 genes.

1. 1-Deoxy-D-xylulose-5-phosphate pyruvate-lyase (carboxylating), EC 2.2.1.7, 4.1.3.37
   H+ + Pyruvate + Glyceraldehyde3-phosphate → CO2 + 1-deoxy-D-xylulose5-phosphate  (cytosol)
   Genes: NC_010628_1_6750856_6752760

2. thiazole synthase, EC 2.8.1.10
   1-deoxy-D-xylulose5-phosphate + Iminoglycine + C-terminal Gly-NH-CH(2)-C(O)SH residue → 2 H2O + (2R,5Z)-4-methyl-5-[2-(phosphonatooxy)ethylidene]-2,5-dihydro-1,3-thiazole-2-carboxylate + C-terminal Gly-Gly residue  (cytosol)
   Genes: NC_010628_1_5099491_5097473

3. RXN-9787, EC 2.8.1.7
   L-Cysteine + a [ThiI sulfur-carrier protein]-L-cysteine → L-Alanine + a ThiI persulfide  (cytosol)
   Genes: NC_010628_1_3197419_3196265 or NC_010628_1_516929_515796 or NC_010628_1_5977600_5978799 or NC_010628_1_8000286_7999165

4. RXN-9788, EC 2.8.1.7
   2 Reducedferredoxin + a ThiI persulfide + Adenylated-ThiS-Proteins → AMP + 2 Oxidizedferredoxin + a [ThiI sulfur-carrier protein]-L-cysteine + C-terminal Gly-NH-CH(2)-C(O)SH residue  (cytosol)
   Genes: NC_010628_1_3197419_3196265 or NC_010628_1_516929_515796 or NC_010628_1_5977600_5978799 or NC_010628_1_8000286_7999165

Genes: NC_010628_1_6750856_6752760, NC_010628_1_3197419_3196265, NC_010628_1_516929_515796, NC_010628_1_5977600_5978799, NC_010628_1_8000286_7999165, NC_010628_1_5099491_5097473

Subsystem: thiazole component of thiamine diphosphate biosynthesis I